Arthrobacter_CORRECTED (javiersolerasanchez/TFG_MicrobialCommunity): Insect hormone biosynthesis
Organism: an organism or community that the file does not name
3 reactions.
The model file names no subsystems; reactions are grouped by the subsystem or pathway that their identifiers have in BiGG, VMH, KEGG or MetaCyc, so a group may be only a fragment of its pathway.

1. rxn11526, EC 1.1.1.-
   NADH [cytosol_0] + H+ [cytosol_0] + 3-Dehydroecdysone [cytosol] <=> NAD [cytosol_0] + 3-Epiecdysone [cytosol]

2. rxn11527, EC 1.1.1.-
   NADH [cytosol_0] + H+ [cytosol_0] + 3-Dehydroecdysone [cytosol] <=> NAD [cytosol_0] + Ecdysone [cytosol]

3. rxn11537, EC 2.1.1.-
   S-Adenosyl-L-methionine [cytosol_0] + Juvenile hormone III acid [cytosol] <=> S-Adenosyl-homocysteine [cytosol_0] + Juvenile hormone III [cytosol]